One subsystem of Shewanella_baltica_S4_bc04__testmultiplegenomes_RAST_fbamodel_SEED_model (TheMEMOLab/SalmonMicrobialGenomeAtlas_SMGA), a genome-scale metabolic model of Shewanella baltica: 6 reactions and 21 genes.
The model file names no subsystems; reactions are grouped by the subsystem or pathway that their identifiers have in BiGG, VMH, KEGG or MetaCyc, so a group may be only a fragment of its pathway.

1. gamma-L-Glutamyl-L-cysteine:glycine ligase (ADP-forming), EC 6.3.2.3
   ATP + Glycine + gamma-Glutamylcysteine -> ADP + Phosphate + GSH + H+  (cytosol_0)
   Genes: Shewanella_baltica_S4_bc04__testmultiplegenomes.RAST.CDS.4851 or Shewanella_baltica_S4_bc04__testmultiplegenomes.RAST.CDS.4850

2. Glutathione:hydrogen-peroxide oxidoreductase, EC 1.11.1.9
   H2O2 + 2 GSH -> 2 H2O + Oxidized glutathione  (cytosol_0)
   Genes: Shewanella_baltica_S4_bc04__testmultiplegenomes.RAST.CDS.4103 or Shewanella_baltica_S4_bc04__testmultiplegenomes.RAST.CDS.1788

3. glutathione gamma glutamylaminopeptidase, EC 2.3.2.2, 3.4.19.13
   H2O + GSH <-> L-Glutamate + Cys-Gly  (cytosol_0)
   Genes: Shewanella_baltica_S4_bc04__testmultiplegenomes.RAST.CDS.950 or Shewanella_baltica_S4_bc04__testmultiplegenomes.RAST.CDS.2302 or Shewanella_baltica_S4_bc04__testmultiplegenomes.RAST.CDS.2303 or Shewanella_baltica_S4_bc04__testmultiplegenomes.RAST.CDS.951

4. L-Glutamate:L-cysteine gamma-ligase (ADP-forming), EC 6.3.2.2
   ATP + L-Glutamate + L-Cysteine -> ADP + Phosphate + H+ + gamma-Glutamylcysteine  (cytosol_0)
   Genes: Shewanella_baltica_S4_bc04__testmultiplegenomes.RAST.CDS.4434 or Shewanella_baltica_S4_bc04__testmultiplegenomes.RAST.CDS.4433

5. L cysteinylglycine dipeptidase, EC 3.4.11.1, 3.4.11.2, 3.4.11.23
   H2O + Cys-Gly <-> Glycine + L-Cysteine  (cytosol_0)
   Genes: Shewanella_baltica_S4_bc04__testmultiplegenomes.RAST.CDS.3963 or (Shewanella_baltica_S4_bc04__testmultiplegenomes.RAST.CDS.3246 or Shewanella_baltica_S4_bc04__testmultiplegenomes.RAST.CDS.3146) or (Shewanella_baltica_S4_bc04__testmultiplegenomes.RAST.CDS.2613 or Shewanella_baltica_S4_bc04__testmultiplegenomes.RAST.CDS.1244 or Shewanella_baltica_S4_bc04__testmultiplegenomes.RAST.CDS.1245) or (Shewanella_baltica_S4_bc04__testmultiplegenomes.RAST.CDS.1201 or Shewanella_baltica_S4_bc04__testmultiplegenomes.RAST.CDS.4201) or (Shewanella_baltica_S4_bc04__testmultiplegenomes.RAST.CDS.3146 or Shewanella_baltica_S4_bc04__testmultiplegenomes.RAST.CDS.3246) or (Shewanella_baltica_S4_bc04__testmultiplegenomes.RAST.CDS.4794 or Shewanella_baltica_S4_bc04__testmultiplegenomes.RAST.CDS.4793)

6. glutathione:NADP+ oxidoreductase, EC 1.6.4.2, 1.8.1.7
   NADP + 2 GSH -> NADPH + H+ + Oxidized glutathione  (cytosol_0)
   Genes: Shewanella_baltica_S4_bc04__testmultiplegenomes.RAST.CDS.5804

Subsystem: Glutathione metabolism